De Novo Triacylglycerol Biosynthesis TG(20:0/22:2(13Z,16Z)/20:4(5Z,8Z,11Z,14Z)) (SMP0152899)

Organism: Bos taurus
Category: Metabolite Pathway / Metabolic
Propagated by homology from SMP0019284

Description:
A triglyceride (TG, triacylglycerol, TAG, or triacylglyceride) is an ester derived from glycerol and three fatty acids. Triglycerides are the main constituents of body fat in humans and other animals, as well as vegetable fat. They are also present in the blood to enable the bidirectional transference of adipose fat and blood glucose from the liver, and are a major component of human skin oils. (Wikipedia) De novo biosynthesis of triglycerides is also known as the phosphatidic acid pathway, and it is mainly associated with the liver and adipose tissue. All membrane-localized enzymes are coloured dark green in the image. First, dihydroxyacetone phosphate (or glycerone phosphate) from glycolysis is used by the cytosolic enzyme glycerol-3-phosphate dehydrogenase [NAD(+)] to synthesize sn-glycerol 3-phosphate. Second, the mitochondrial outer membrane enzyme glycerol-3-phosphate acyltransferase esterifies an acyl-group to the sn-1 position of sn-glycerol 3-phosphate to form 1-acyl-sn-glycerol 3-phosphate (lysophosphatidic acid or LPA). The next three steps are localized to the endoplasmic reticulum membrane. The enzyme 1-acyl-sn-glycerol-3-phosphate acyltransferase converts LPA into phosphatidic acid (1,2-diacyl-sn-glycerol 3-phosphate) by esterifying an acyl-group to the sn-2 position of the glycerol backbone. Next, magnesium-dependent phosphatidate phosphatase catalyzes the conversion of phosphatidic acid into diacylglycerol. Last, the enzyme diacylglycerol O-acyltransferase synthesizes triacylglycerol from diacylglycerol and a fatty acyl-CoA.

Reactions among these elements:
1. Dihydroxyacetone phosphate + NADH => Glycerol 3-phosphate + NAD; catalyst: Glycerol-3-phosphate dehydrogenase [NAD(+)], cytoplasmic (GPD1)
2. Eicosanoyl-CoA + Glycerol 3-phosphate => Coenzyme A + LysoPA(20:0/0:0); catalyst: Glycerol-3-phosphate acyltransferase (GNPAT)
3. LysoPA(20:0/0:0) + Docosadienoyl-CoA => Coenzyme A + PA(20:0/22:2(13Z,16Z)); catalyst: 1-Acyl-sn-glycerol-3-phosphate acyltransferase (AGPAT1)
4. PA(20:0/22:2(13Z,16Z)) + Water => DG(20:0/22:2(13Z,16Z)/0:0) + Phosphate; catalyst: Phosphatidate phosphatase
5. DG(20:0/22:2(13Z,16Z)/0:0) + Arachidonyl-CoA => TG(20:0/22:2(13Z,16Z)/20:4(5Z,8Z,11Z,14Z)) + Coenzyme A; catalyst: Diacylglycerol O-acyltransferase

Proteins:
Glycerol-3-phosphate dehydrogenase [NAD(+)], cytoplasmic (GPD1, Q5EA88)

Metabolites:
Arachidonyl-CoA; Coenzyme A; DG(20:0/22:2(13Z,16Z)/0:0); Dihydroxyacetone phosphate; Docosadienoyl-CoA; Eicosanoyl-CoA; Glycerol 3-phosphate; Hydrogen Ion; LysoPA(20:0/0:0); NAD; NADH; PA(20:0/22:2(13Z,16Z)); Phosphate; TG(20:0/22:2(13Z,16Z)/20:4(5Z,8Z,11Z,14Z)); Water

References:
PMID 16305752, PMID 16276094, PMID 11860120, PMID 19393038, PMID 11827942, PMID 12077321